glycolate and glyoxylate degradation I in an organism or community that the file does not name
Subsystem of output_orthofinder_from_IAI1 (PaulineGHG/aucomana), a genome-scale metabolic model of an organism or community that the file does not name. It holds 4 reactions and 5 genes.

reaction | equation | compartment | EC | gene rule | PMID
GKI-RXN: glycerate kinase II | D-glycerate + ATP → H+ + 2-phospho-D-glycerate + ADP | cytosol | - | (c0628) or (c3879) | -
GLYCOLATEDEHYDRO-RXN: glycolate oxidase | an oxidized unknown electron carrier + glycolate → a reduced unknown two electron carrier + glyoxylate | cytosol | - | c3709 | -
GLYOCARBOLIG-RXN: glyoxylate carboligase | H+ + 2 glyoxylate → CO2 + tartronate semialdehyde | cytosol | - | c0622 | -
RXN0-5289: tartronate semialdehyde reductase | D-glycerate + NAD+ ⇌ H+ + tartronate semialdehyde + NADH | cytosol | - | c3880 | -